AGORA2 Escherichia coli P0304799 3: Purine catabolism
Organism: Escherichia coli P0304799 3
15 reactions and 17 genes.

1. 5aizc decarboxylase (5AIZCDC), EC 4.1.1.21
   5-amino-1-(5-phospho-D-ribosyl)imidazole-4-carboxylate + proton -> 5-amino-1-(5-phospho-D-ribosyl)imidazole + Carbon dioxide  (cytosol)
   Genes: (ECP03047993_RS06005 and unknown gene) or ECP03047993_RS06005
   MetaNetX MNXR81638

2. Adenosine Deaminase (ADA), EC 3.5.4.4
   Adenosine + Water + proton -> Inosine + Ammonium  (cytosol)
   Genes: ECP03047993_RS12530
   Rhea 24411; KEGG R01560; MetaNetX MNXR95432

3. Purine-Nucleoside Phosphorylase (Inosine) (PUNP5), EC 2.4.2.1, 2.4.2.15
   Inosine + hydrogenphosphate <-> Hypoxanthine + alpha-D-Ribose 1-phosphate  (cytosol)
   Genes: ECP03047993_RS27850 or ECP03047993_RS16475
   Rhea 27649; KEGG R01863; MetaNetX MNXR103347

4. Purine-Nucleoside Phosphorylase (Deoxyinosine) (PUNP6), EC 2.4.2.1, 2.4.2.4
   Deoxyinosine + hydrogenphosphate <-> 2-Deoxy-D-ribose 1-phosphate + Hypoxanthine  (cytosol)
   Genes: ECP03047993_RS27850 or ECP03047993_RS16475
   Rhea 27753; KEGG R02748; MetaNetX MNXR103348

5. Purine-Nucleoside Phosphorylase (Deoxyadenosine) (PUNP2), EC 2.4.2.1
   2-deoxyadenosine + hydrogenphosphate <-> 2-Deoxy-D-ribose 1-phosphate + Adenine  (cytosol)
   Genes: ECP03047993_RS27850 or ECP03047993_RS16475
   Rhea 27745; KEGG R02557; MetaNetX MNXR103344

6. Purine-Nucleoside Phosphorylase (Deoxyguanosine) (PUNP4), EC 2.4.2.1, 2.4.2.4
   Deoxyguanosine + hydrogenphosphate <-> 2-Deoxy-D-ribose 1-phosphate + Guanine  (cytosol)
   Genes: ECP03047993_RS27850 or ECP03047993_RS16475
   Rhea 27741; KEGG R01969; MetaNetX MNXR103346

7. Guanine Deaminase (GUAD), EC 3.5.4.3
   Guanine + Water + proton -> Ammonium + Xanthine  (cytosol)
   Genes: ECP03047993_RS18925
   Rhea 14668; KEGG R01676; MetaNetX MNXR100464

8. Xanthine phosphoribosyltransferase, reversible (XPPTr), EC 2.4.2.22, 2.4.2.8
   Diphosphate + Xanthosine 5-phosphate <-> 5-Phospho-alpha-D-ribose 1-diphosphate + Xanthine  (cytosol)
   Genes: (ECP03047993_RS25140 or ECP03047993_RS03795) or ECP03047993_RS04565
   MetaNetX MNXR70076

9. Xanthine:NAD+ Oxidoreductase (r0502), EC 1.17.1.4
   Water + Nicotinamide adenine dinucleotide + Xanthine -> proton + Nicotinamide adenine dinucleotide - reduced + Urate  (cytosol)
   Genes: ECP03047993_RS04785 or (ECP03047993_RS18840 and ECP03047993_RS18850 and ECP03047993_RS18845)
   MetaNetX MNXR5348

10. Purine-Nucleoside Phosphorylase (Guanosine) (PUNP3), EC 2.4.2.1, 2.4.2.15
   Guanosine + hydrogenphosphate <-> Guanine + alpha-D-Ribose 1-phosphate  (cytosol)
   Genes: ECP03047993_RS27850 or ECP03047993_RS16475
   Rhea 13236; KEGG R02147; MetaNetX MNXR103345

11. adenosine hydrolase (ADNUC), EC 3.2.2.8
   Adenosine + Water -> Adenine + D-ribose  (cytosol)
   Genes: ECP03047993_RS15265 or ECP03047993_RS03330
   MetaNetX MNXR68287

12. allantoinase (ALLTN), EC 3.5.2.5
   Allantoin + Water -> allantoate + proton  (cytosol)
   Genes: ECP03047993_RS05950
   MetaNetX MNXR81659

13. 5-Nucleotidase (IMP) (NTD11), EC 3.1.3.5, 3.1.3.99
   Water + IMP -> Inosine + hydrogenphosphate  (cytosol)
   Genes: ECP03047993_RS05805
   Rhea 27721; KEGG R01126; MetaNetX MNXR102030

14. ureidoglycolate dehydrogenase (URDGLYCD), EC 1.1.1.154
   Nicotinamide adenine dinucleotide + (-)-Ureidoglycolate -> proton + Nicotinamide adenine dinucleotide - reduced + Oxalureate  (cytosol)
   Genes: ECP03047993_RS05975
   MetaNetX MNXR5296

15. (S)-urdglyc[c]:nad[c]P+ oxidoreductase (URDGLYCR), EC 1.1.1.154
   Nicotinamide adenine dinucleotide phosphate + (-)-Ureidoglycolate <-> proton + Nicotinamide adenine dinucleotide phosphate - reduced + Oxalureate  (cytosol)
   Genes: ECP03047993_RS05975
   MetaNetX MNXR6856

Genes: ECP03047993_RS06005, ECP03047993_RS12530, ECP03047993_RS15265, ECP03047993_RS03330, ECP03047993_RS05950, ECP03047993_RS18925, ECP03047993_RS05805, ECP03047993_RS27850, ECP03047993_RS16475, ECP03047993_RS05975, ECP03047993_RS25140, ECP03047993_RS03795, ECP03047993_RS04565, ECP03047993_RS04785, ECP03047993_RS18840, ECP03047993_RS18850, ECP03047993_RS18845